SRR9220043.asm1 (Gibbons-Lab/2021_microbiome_course_data): Citric Acid Cycle
Organism: an organism or community that the file does not name
12 reactions and 14 genes.
The model file names no subsystems; reactions are grouped by the subsystem or pathway that their identifiers have in BiGG, VMH, KEGG or MetaCyc, so a group may be only a fragment of its pathway.

- FADH2 + Fumarate → FAD + Succinate in the cytosol. FRD (EC 1.3.5.1), encoded by k141_14_178 or (k141_14_178 and k141_14_179). Rhea 30343, 30344; KEGG R00408; MetaNetX MNXR99636.
- ATP + CoA + Succinate ⇌ ADP + Phosphate + Succinyl-CoA in the cytosol. Succinyl-CoA synthetase (ADP-forming) (EC 6.2.1.5), encoded by k141_12_73 and k141_12_74. Rhea 17661, 17662; KEGG R00405; MetaNetX MNXR104635.
- Fumarate + Menaquinol 8 → Menaquinone 8 + Succinate in the cytosol. Fumarate reductase, encoded by k141_14_178 or (k141_14_178 and k141_14_179). Rhea 29215, 29216; MetaNetX MNXR99637.
- 2-Demethylmenaquinol 8 + Fumarate → 2-Demethylmenaquinone 8 + Succinate in the cytosol. Fumarate reductase (EC 1.3.99.1), encoded by k141_14_178 or (k141_14_178 and k141_14_179). MetaNetX MNXR99639.
- L-Malate + NAD+ ⇌ H+ + NADH + Oxaloacetate in the cytosol. Malate dehydrogenase (EC 1.1.1.299, 1.1.1.37), encoded by k141_11_144 or k141_17_19. Rhea 21432, 21433; KEGG R00342; MetaNetX MNXR101439.
- Acetyl-CoA + H2O + Oxaloacetate → Citrate + CoA + H+ in the cytosol. Citrate synthase (EC 2.3.3.1, 2.3.3.16, 2.3.3.3), encoded by k141_25_33. Rhea 16845, 16846; KEGG R00351; MetaNetX MNXR96920.
- Citrate ⇌ Isocitrate in the cytosol. Aconitate hydratase (EC 4.2.1.3), encoded by k141_11_80 or k141_21_117 or (k141_21_116 and k141_21_117). Rhea 10336, 10337; KEGG R01324; MetaNetX MNXR95384.
- Cis-Aconitate + H2O ⇌ Isocitrate in the cytosol. Aconitase (half-reaction B, Isocitrate hydro-lyase) (EC 4.2.1.3), encoded by k141_11_80 or k141_21_117. Rhea 22144, 22145; KEGG R01900; MetaNetX MNXR95387.
- Isocitrate + NADP+ ⇌ 2-Oxoglutarate + CO2 + NADPH in the cytosol. Isocitrate dehydrogenase (NADP) (EC 1.1.1.42), encoded by k141_7_17 or k141_8_48. Rhea 19629, 19630; KEGG R00267; MetaNetX MNXR100781.
- 2-Oxoglutarate + CoA + NAD+ → CO2 + NADH + Succinyl-CoA in the cytosol. 2-Oxogluterate dehydrogenase (EC 1.2.1.52, 1.2.4.2, 1.8.1.4, 2.3.1.61), encoded by k141_12_164. Rhea 27786, 27787; KEGG R08549; MetaNetX MNXR95655.
- Citrate ⇌ Cis-Aconitate + H2O in the cytosol. Aconitase (half-reaction A, Citrate hydro-lyase) (EC 4.2.1.3), encoded by k141_11_80 or k141_21_117. Rhea 10228, 10229; KEGG R01325; MetaNetX MNXR95386.
- FADH2 + Fumarate → FAD + Succinate in the cytosol. Succinate dehydrogenase (EC 1.3.5.1), encoded by k141_14_178 or k141_8_53 or (k141_14_178 and k141_14_179). Rhea 30343, 30344; KEGG R00408; MetaNetX MNXR99636.